PlantCoreMetabolism v1.3.0 (cropsinsilico/tissue-specific-FBA-models): xanthophyllcycle
Organism: an organism or community that the file does not name
4 reactions and 17 genes.

reaction | equation | compartment | EC | gene rule | PMID
RXN-7978:NIL | 2 Reduced_ferredoxins + CPD1F-130 + 2 H+ + OXYGEN-MOLECULE -> H2O + CPD1F-131 + 2 Oxidized_ferredoxins | plastid | 1.14.13.90 | Glyma.13G155200 or Glyma.17G075800 or Glyma.11G055700 or Glyma.14G153300 or Glyma.17G174500 or Glyma.09G000600 or Glyma.04G180600 or Glyma.20G058100 or Glyma.02G289400 or Glyma.14G025600 or Glyma.09G098900 or Glyma.01G186200 or Glyma.15G205900 | -
RXN-7979:NIL | 2 Reduced_ferredoxins + 2 H+ + CPD1F-131 + OXYGEN-MOLECULE -> CPD1F-133 + H2O + 2 Oxidized_ferredoxins | plastid | 1.14.13.90 | Glyma.01G186200 or Glyma.17G075800 or Glyma.13G155200 or Glyma.09G000600 or Glyma.14G025600 or Glyma.02G289400 or Glyma.15G205900 or Glyma.20G058100 or Glyma.11G055700 or Glyma.04G180600 or Glyma.17G174500 or Glyma.14G153300 or Glyma.09G098900 | -
RXN-7984:NIL | CPD1F-133 + L-Ascorbate -> H2O + CPD1F-131 + L-DEHYDRO-ASCORBATE | plastid | 1.10.99.3 | Glyma.19G251000 or Glyma.08G142900 or Glyma.05G184900 or Glyma.03G253500 | -
RXN-7985:NIL | L-Ascorbate + CPD1F-131 -> CPD1F-130 + H2O + L-DEHYDRO-ASCORBATE | plastid | 1.10.99.3 | Glyma.08G142900 or Glyma.05G184900 or Glyma.19G251000 or Glyma.03G253500 | -